Coenzyme F430 Biosynthesis in an organism or community that the file does not name
Subsystem of 2015_07_15_model (marichards/methanococcus), a genome-scale metabolic model of an organism or community that the file does not name. It holds 5 reactions.

1. coenzyme F430 precursor synthase 1 (aminase) (rxn10508_c0)
   2 H2O + 2 ATP + 2 L-Glutamine + Precorrin_2 + Ni2 <-> 4 H + 2 Phosphate + 2 ADP + 2 L-Glutamate + Pyrrochorphinate  (cytosol)

2. coenzyme F430 precursor synthase 2 (reduction) (rxn10509_c0)
   2 H + NADH + Pyrrochorphinate <-> NAD + Dihydrocorphinate  (cytosol)

3. coenzyme F430 precursor synthase 3 (reduction) (rxn10510_c0)
   H + NADH + Dihydrocorphinate <-> NAD + Tetrahydrocorphinate  (cytosol)

4. coenzyme F430 precursor synthase 4 (cyclization) (rxn10511_c0)
   Tetrahydrocorphinate <-> 15_17-seco-F430-17-acid  (cytosol)

5. coenzyme F430 precursor synthase 5 (cyclization) (rxn10512_c0)
   H + 15_17-seco-F430-17-acid <-> H2O + Factor_430  (cytosol)